# Metabolic pathways - Marinomonas foliarum (part 1 of 8)
KEGG pathway mfoi01100
Organism: Marinomonas foliarum (Prokaryotes > Bacteria > other Gammaproteobacteria > Marinomonas)
Derived from the reference map by orthology, which does not show that the pathway is active here.
Class: Pathway map

Fatty acid biosynthesis, elongation (module M00083, complete in this genome):
(1) Acetyl-[acyl-carrier protein] + Malonyl-[acyl-carrier protein] <=> Acetoacetyl-[acp]. Acetyl-[acyl-carrier protein] + Malonyl-[acyl-carrier protein] <=> Acetoacetyl-[acp] + CO2 + Acyl-carrier protein (R04355, EC 2.3.1.179, 2.3.1.41). Catalysed by 3-oxoacyl-[acyl-carrier-protein] synthase I: fabB (JSY38_08125), JSY38_15255; 3-oxoacyl-[acyl-carrier-protein] synthase II: fabF (JSY38_00085), fabF (JSY38_09440).
(2) Acetoacetyl-[acp] <=> (3R)-3-Hydroxybutanoyl-[acyl-carrier protein]. (3R)-3-Hydroxybutanoyl-[acyl-carrier protein] + NADP+ <=> Acetoacetyl-[acp] + NADPH + H+ (R04533, EC 1.1.1.100). Catalysed by 3-oxoacyl-[acyl-carrier protein] reductase: fabG (JSY38_00075).
(3) (3R)-3-Hydroxybutanoyl-[acyl-carrier protein] <=> But-2-enoyl-[acyl-carrier protein]. (3R)-3-Hydroxybutanoyl-[acyl-carrier protein] <=> But-2-enoyl-[acyl-carrier protein] + H2O (R04428, EC 4.2.1.59). Catalysed by 3-hydroxyacyl-[acyl-carrier protein] dehydratase / trans-2-decenoyl-[acyl-carrier protein] isomerase: fabA (JSY38_08120); 3-hydroxyacyl-[acyl-carrier-protein] dehydratase: fabZ (JSY38_04575).
(4) But-2-enoyl-[acyl-carrier protein] <=> Butyryl-[acp]. Butyryl-[acp] + NAD+ <=> But-2-enoyl-[acyl-carrier protein] + NADH + H+ (R04429, EC 1.3.1.9). Catalysed by enoyl-[acyl-carrier protein] reductase / trans-2-enoyl-CoA reductase (NAD+): JSY38_16210.
(5) Butyryl-[acp] + Malonyl-[acyl-carrier protein] <=> 3-Oxohexanoyl-[acp]. Butyryl-[acp] + Malonyl-[acyl-carrier protein] <=> 3-Oxohexanoyl-[acp] + CO2 + Acyl-carrier protein (R04952, EC 2.3.1.179, 2.3.1.41). Catalysed by 3-oxoacyl-[acyl-carrier-protein] synthase I: fabB, JSY38_15255; 3-oxoacyl-[acyl-carrier-protein] synthase II: fabF.
(6) 3-Oxohexanoyl-[acp] <=> (3R)-3-Hydroxyhexanoyl-[acyl-carrier protein]. (3R)-3-Hydroxyhexanoyl-[acyl-carrier protein] + NADP+ <=> 3-Oxohexanoyl-[acp] + NADPH + H+ (R04953, EC 1.1.1.100). Catalysed by 3-oxoacyl-[acyl-carrier protein] reductase: fabG.
(7) (3R)-3-Hydroxyhexanoyl-[acyl-carrier protein] <=> trans-Hex-2-enoyl-[acp]. (3R)-3-Hydroxyhexanoyl-[acyl-carrier protein] <=> trans-Hex-2-enoyl-[acp] + H2O (R04954, EC 4.2.1.59). Catalysed by 3-hydroxyacyl-[acyl-carrier protein] dehydratase / trans-2-decenoyl-[acyl-carrier protein] isomerase: fabA; 3-hydroxyacyl-[acyl-carrier-protein] dehydratase: fabZ.
(8) trans-Hex-2-enoyl-[acp] <=> Hexanoyl-[acp]. Hexanoyl-[acp] + NAD+ <=> trans-Hex-2-enoyl-[acp] + NADH + H+ (R04955, EC 1.3.1.9). Catalysed by enoyl-[acyl-carrier protein] reductase / trans-2-enoyl-CoA reductase (NAD+): JSY38_16210.
(9) Hexanoyl-[acp] + Malonyl-[acyl-carrier protein] <=> 3-Oxooctanoyl-[acp]. Hexanoyl-[acp] + Malonyl-[acyl-carrier protein] <=> 3-Oxooctanoyl-[acp] + CO2 + Acyl-carrier protein (R04957, EC 2.3.1.179, 2.3.1.41). Catalysed by 3-oxoacyl-[acyl-carrier-protein] synthase I: fabB, JSY38_15255; 3-oxoacyl-[acyl-carrier-protein] synthase II: fabF.
(10) 3-Oxooctanoyl-[acp] <=> (3R)-3-Hydroxyoctanoyl-[acyl-carrier protein]. (3R)-3-Hydroxyoctanoyl-[acyl-carrier protein] + NADP+ <=> 3-Oxooctanoyl-[acp] + NADPH + H+ (R04536, EC 1.1.1.100). Catalysed by 3-oxoacyl-[acyl-carrier protein] reductase: fabG.
(11) (3R)-3-Hydroxyoctanoyl-[acyl-carrier protein] <=> trans-Oct-2-enoyl-[acp]. (3R)-3-Hydroxyoctanoyl-[acyl-carrier protein] <=> trans-Oct-2-enoyl-[acp] + H2O (R04537, EC 4.2.1.59). Catalysed by 3-hydroxyacyl-[acyl-carrier protein] dehydratase / trans-2-decenoyl-[acyl-carrier protein] isomerase: fabA; 3-hydroxyacyl-[acyl-carrier-protein] dehydratase: fabZ.
(12) trans-Oct-2-enoyl-[acp] <=> Octanoyl-[acp]. Octanoyl-[acp] + NAD+ <=> trans-Oct-2-enoyl-[acp] + NADH + H+ (R04958, EC 1.3.1.9). Catalysed by enoyl-[acyl-carrier protein] reductase / trans-2-enoyl-CoA reductase (NAD+): JSY38_16210.
(13) Octanoyl-[acp] + Malonyl-[acyl-carrier protein] <=> 3-Oxodecanoyl-[acp]. Octanoyl-[acp] + Malonyl-[acyl-carrier protein] <=> 3-Oxodecanoyl-[acp] + CO2 + Acyl-carrier protein (R04960, EC 2.3.1.179, 2.3.1.41). Catalysed by 3-oxoacyl-[acyl-carrier-protein] synthase I: fabB, JSY38_15255; 3-oxoacyl-[acyl-carrier-protein] synthase II: fabF.
(14) 3-Oxodecanoyl-[acp] <=> (3R)-3-Hydroxydecanoyl-[acyl-carrier protein]. (3R)-3-Hydroxydecanoyl-[acyl-carrier protein] + NADP+ <=> 3-Oxodecanoyl-[acp] + NADPH (R04534, EC 1.1.1.100). Catalysed by 3-oxoacyl-[acyl-carrier protein] reductase: fabG.
(15) (3R)-3-Hydroxydecanoyl-[acyl-carrier protein] <=> trans-Dec-2-enoyl-[acp]. (3R)-3-Hydroxydecanoyl-[acyl-carrier protein] <=> trans-Dec-2-enoyl-[acp] + H2O (R04535, EC 4.2.1.59). Catalysed by 3-hydroxyacyl-[acyl-carrier protein] dehydratase / trans-2-decenoyl-[acyl-carrier protein] isomerase: fabA; 3-hydroxyacyl-[acyl-carrier-protein] dehydratase: fabZ.
(16) trans-Dec-2-enoyl-[acp] <=> Decanoyl-[acp]. Decanoyl-[acp] + NAD+ <=> trans-Dec-2-enoyl-[acp] + NADH + H+ (R04961, EC 1.3.1.9). Catalysed by enoyl-[acyl-carrier protein] reductase / trans-2-enoyl-CoA reductase (NAD+): JSY38_16210.
(17) Decanoyl-[acp] + Malonyl-[acyl-carrier protein] <=> 3-Oxododecanoyl-[acp]. Decanoyl-[acp] + Malonyl-[acyl-carrier protein] <=> 3-Oxododecanoyl-[acp] + CO2 + Acyl-carrier protein (R04963, EC 2.3.1.179, 2.3.1.41). Catalysed by 3-oxoacyl-[acyl-carrier-protein] synthase I: fabB, JSY38_15255; 3-oxoacyl-[acyl-carrier-protein] synthase II: fabF.
(18) 3-Oxododecanoyl-[acp] <=> (3R)-3-Hydroxydodecanoyl-[acyl-carrier protein]. (3R)-3-Hydroxydodecanoyl-[acyl-carrier protein] + NADP+ <=> 3-Oxododecanoyl-[acp] + NADPH + H+ (R04964, EC 1.1.1.100). Catalysed by 3-oxoacyl-[acyl-carrier protein] reductase: fabG.
(19) (3R)-3-Hydroxydodecanoyl-[acyl-carrier protein] <=> trans-Dodec-2-enoyl-[acp]. (3R)-3-Hydroxydodecanoyl-[acyl-carrier protein] <=> trans-Dodec-2-enoyl-[acp] + H2O (R04965, EC 4.2.1.59). Catalysed by 3-hydroxyacyl-[acyl-carrier protein] dehydratase / trans-2-decenoyl-[acyl-carrier protein] isomerase: fabA; 3-hydroxyacyl-[acyl-carrier-protein] dehydratase: fabZ.
(20) trans-Dodec-2-enoyl-[acp] <=> Dodecanoyl-[acyl-carrier protein]. Dodecanoyl-[acyl-carrier protein] + NAD+ <=> trans-Dodec-2-enoyl-[acp] + NADH + H+ (R04724, EC 1.3.1.9). Catalysed by enoyl-[acyl-carrier protein] reductase / trans-2-enoyl-CoA reductase (NAD+): JSY38_16210.
(21) Dodecanoyl-[acyl-carrier protein] + Malonyl-[acyl-carrier protein] <=> 3-Oxotetradecanoyl-[acp]. Dodecanoyl-[acyl-carrier protein] + Malonyl-[acyl-carrier protein] <=> 3-Oxotetradecanoyl-[acp] + CO2 + Acyl-carrier protein (R04726, EC 2.3.1.179, 2.3.1.41). Catalysed by 3-oxoacyl-[acyl-carrier-protein] synthase I: fabB, JSY38_15255; 3-oxoacyl-[acyl-carrier-protein] synthase II: fabF.
(22) 3-Oxotetradecanoyl-[acp] <=> (3R)-3-Hydroxytetradecanoyl-[acyl-carrier protein]. (3R)-3-Hydroxytetradecanoyl-[acyl-carrier protein] + NADP+ <=> 3-Oxotetradecanoyl-[acp] + NADPH + H+ (R04566, EC 1.1.1.100). Catalysed by 3-oxoacyl-[acyl-carrier protein] reductase: fabG.
(23) (3R)-3-Hydroxytetradecanoyl-[acyl-carrier protein] <=> trans-Tetradec-2-enoyl-[acp]. (3R)-3-Hydroxytetradecanoyl-[acyl-carrier protein] <=> trans-Tetradec-2-enoyl-[acp] + H2O (R04568, EC 4.2.1.59). Catalysed by 3-hydroxyacyl-[acyl-carrier protein] dehydratase / trans-2-decenoyl-[acyl-carrier protein] isomerase: fabA; 3-hydroxyacyl-[acyl-carrier-protein] dehydratase: fabZ.
(24) trans-Tetradec-2-enoyl-[acp] <=> Tetradecanoyl-[acp]. Tetradecanoyl-[acp] + NAD+ <=> trans-Tetradec-2-enoyl-[acp] + NADH + H+ (R04966, EC 1.3.1.9). Catalysed by enoyl-[acyl-carrier protein] reductase / trans-2-enoyl-CoA reductase (NAD+): JSY38_16210.
(25) Tetradecanoyl-[acp] + Malonyl-[acyl-carrier protein] <=> 3-Oxohexadecanoyl-[acp]. Tetradecanoyl-[acp] + Malonyl-[acyl-carrier protein] <=> 3-Oxohexadecanoyl-[acp] + CO2 + Acyl-carrier protein (R04968, EC 2.3.1.179, 2.3.1.41). Catalysed by 3-oxoacyl-[acyl-carrier-protein] synthase I: fabB, JSY38_15255; 3-oxoacyl-[acyl-carrier-protein] synthase II: fabF.
(26) 3-Oxohexadecanoyl-[acp] <=> (3R)-3-Hydroxypalmitoyl-[acyl-carrier protein]. (3R)-3-Hydroxypalmitoyl-[acyl-carrier protein] + NADP+ <=> 3-Oxohexadecanoyl-[acp] + NADPH + H+ (R04543, EC 1.1.1.100). Catalysed by 3-oxoacyl-[acyl-carrier protein] reductase: fabG.
(27) (3R)-3-Hydroxypalmitoyl-[acyl-carrier protein] <=> trans-Hexadec-2-enoyl-[acp]. (3R)-3-Hydroxypalmitoyl-[acyl-carrier protein] <=> trans-Hexadec-2-enoyl-[acp] + H2O (R04544, EC 4.2.1.59). Catalysed by 3-hydroxyacyl-[acyl-carrier protein] dehydratase / trans-2-decenoyl-[acyl-carrier protein] isomerase: fabA; 3-hydroxyacyl-[acyl-carrier-protein] dehydratase: fabZ.
(28) trans-Hexadec-2-enoyl-[acp] <=> Hexadecanoyl-[acp]. Hexadecanoyl-[acp] + NAD+ <=> trans-Hexadec-2-enoyl-[acp] + NADH + H+ (R04969, EC 1.3.1.9). Catalysed by enoyl-[acyl-carrier protein] reductase / trans-2-enoyl-CoA reductase (NAD+): JSY38_16210.

Pentose phosphate pathway (Pentose phosphate cycle) (module M00004, complete in this genome):
(1) beta-D-Glucose 6-phosphate <=> D-Glucono-1,5-lactone 6-phosphate. beta-D-Glucose 6-phosphate + NADP+ <=> D-Glucono-1,5-lactone 6-phosphate + NADPH + H+ (R02736, EC 1.1.1.363, 1.1.1.49). Catalysed by glucose-6-phosphate 1-dehydrogenase: zwf (JSY38_13480). Alternatively: beta-D-Glucose 6-phosphate + NAD+ <=> D-Glucono-1,5-lactone 6-phosphate + NADH + H+ (R10907, EC 1.1.1.363). Catalysed by glucose-6-phosphate 1-dehydrogenase: zwf.
(2) D-Glucono-1,5-lactone 6-phosphate <=> 6-Phospho-D-gluconate. D-Glucono-1,5-lactone 6-phosphate + H2O <=> 6-Phospho-D-gluconate (R02035, EC 3.1.1.31). Catalysed by 6-phosphogluconolactonase: JSY38_11065.
(3) 6-Phospho-D-gluconate <=> D-Ribulose 5-phosphate. 6-Phospho-D-gluconate + NADP+ <=> D-Ribulose 5-phosphate + CO2 + NADPH + H+ (R01528, EC 1.1.1.44). Catalysed by 6-phosphogluconate dehydrogenase: gndA (JSY38_13925). Alternatively: 6-Phospho-D-gluconate + NAD+ <=> D-Ribulose 5-phosphate + CO2 + NADH + H+ (R10221, EC 1.1.1.343). Catalysed by 6-phosphogluconate dehydrogenase: gndA.
(4) D-Ribulose 5-phosphate <=> D-Xylulose 5-phosphate (R01529, EC 5.1.3.1). Catalysed by ribulose-phosphate 3-epimerase: rpe (JSY38_13575).
(5) From the product of step 3: D-Ribulose 5-phosphate <=> D-Ribose 5-phosphate. D-Ribose 5-phosphate <=> D-Ribulose 5-phosphate (R01056, EC 5.3.1.6). Catalysed by ribose 5-phosphate isomerase A: rpiA (JSY38_08005); ribose 5-phosphate isomerase B: JSY38_15675.
(6) D-Ribose 5-phosphate + D-Xylulose 5-phosphate <=> Sedoheptulose 7-phosphate + D-Glyceraldehyde 3-phosphate. Sedoheptulose 7-phosphate + D-Glyceraldehyde 3-phosphate <=> D-Ribose 5-phosphate + D-Xylulose 5-phosphate (R01641, EC 2.2.1.1). Catalysed by transketolase: tkt (JSY38_08525), tkt (JSY38_15285), JSY38_15665, JSY38_15670.
(7) Sedoheptulose 7-phosphate + D-Glyceraldehyde 3-phosphate <=> D-Erythrose 4-phosphate + D-Fructose 6-phosphate (R08575, EC 2.2.1.2). Catalysed by transaldolase: tal (JSY38_15280), tal (JSY38_17695).
(8) D-Erythrose 4-phosphate + D-Xylulose 5-phosphate <=> D-Fructose 6-phosphate + D-Glyceraldehyde 3-phosphate. D-Fructose 6-phosphate + D-Glyceraldehyde 3-phosphate <=> D-Erythrose 4-phosphate + D-Xylulose 5-phosphate (R01067, EC 2.2.1.1). Catalysed by transketolase: tkt, JSY38_15665, JSY38_15670.
(9) D-Fructose 6-phosphate <=> alpha-D-Glucose 6-phosphate. alpha-D-Glucose 6-phosphate <=> D-Fructose 6-phosphate (R13199, EC 5.3.1.9). Catalysed by glucose-6-phosphate isomerase: pgi (JSY38_07430).
(10) alpha-D-Glucose 6-phosphate <=> beta-D-Glucose 6-phosphate (R02739, EC 5.1.3.15, 5.3.1.9). Catalysed by glucose-6-phosphate 1-epimerase: JSY38_11395; glucose-6-phosphate isomerase: pgi.

Citrate cycle (TCA cycle, Krebs cycle) (module M00009, complete in this genome):
(1) Acetyl-CoA + Oxaloacetate <=> Citrate. Citrate + CoA <=> Acetyl-CoA + H2O + Oxaloacetate (R00351, EC 2.3.3.1, 2.3.3.5). Catalysed by citrate synthase: gltA (JSY38_16510); 2-methylcitrate synthase: prpC (JSY38_13040).
(2) Citrate <=> Isocitrate. Citrate <=> cis-Aconitate + H2O (R01325, EC 4.2.1.3). Catalysed by aconitate hydratase 2 / 2-methylisocitrate dehydratase: JSY38_18380; aconitate hydratase A / 2-methylisocitrate dehydratase: acnA (JSY38_17465). Then: Isocitrate <=> cis-Aconitate + H2O (R01900, EC 4.2.1.3). Catalysed by aconitate hydratase 2 / 2-methylisocitrate dehydratase: JSY38_18380; aconitate hydratase A / 2-methylisocitrate dehydratase: acnA. Alternatively: Citrate <=> Isocitrate (R01324, EC 4.2.1.3). Catalysed by aconitate hydratase 2 / 2-methylisocitrate dehydratase: JSY38_18380; aconitate hydratase A / 2-methylisocitrate dehydratase: acnA.
(3) Isocitrate <=> 2-Oxoglutarate. Isocitrate + NADP+ <=> Oxalosuccinate + NADPH + H+ (R01899, EC 1.1.1.42). Catalysed by isocitrate dehydrogenase: JSY38_14840. Then: Oxalosuccinate <=> 2-Oxoglutarate + CO2 (R00268, EC 1.1.1.42). Catalysed by isocitrate dehydrogenase: JSY38_14840. Alternatively: Isocitrate + NADP+ <=> 2-Oxoglutarate + CO2 + NADPH + H+ (R00267, EC 1.1.1.42). Catalysed by isocitrate dehydrogenase: JSY38_14840.
(4) 2-Oxoglutarate + Enzyme N6-(lipoyl)lysine => [Dihydrolipoyllysine-residue succinyltransferase] S-succinyldihydrolipoyllysine. 2-Oxoglutarate + Thiamin diphosphate <=> 3-Carboxy-1-hydroxypropyl-ThPP + CO2 (R00621, EC 1.2.4.2). Catalysed by 2-oxoglutarate dehydrogenase E1 component: JSY38_16535. Then: 3-Carboxy-1-hydroxypropyl-ThPP + Enzyme N6-(lipoyl)lysine <=> [Dihydrolipoyllysine-residue succinyltransferase] S-succinyldihydrolipoyllysine + Thiamin diphosphate (R03316, EC 1.2.4.2). Catalysed by 2-oxoglutarate dehydrogenase E1 component: JSY38_16535. Alternatively: 2-Oxoglutarate + Enzyme N6-(lipoyl)lysine <=> [Dihydrolipoyllysine-residue succinyltransferase] S-succinyldihydrolipoyllysine + CO2 (R01700, EC 1.2.4.2). Catalysed by 2-oxoglutarate dehydrogenase E1 component: JSY38_16535.
(5) [Dihydrolipoyllysine-residue succinyltransferase] S-succinyldihydrolipoyllysine => Succinyl-CoA + Enzyme N6-(dihydrolipoyl)lysine. Succinyl-CoA + Enzyme N6-(dihydrolipoyl)lysine <=> CoA + [Dihydrolipoyllysine-residue succinyltransferase] S-succinyldihydrolipoyllysine (R02570, EC 2.3.1.61). Catalysed by 2-oxoglutarate dehydrogenase E2 component (dihydrolipoamide succinyltransferase): odhB (JSY38_16540).
(6) Enzyme N6-(dihydrolipoyl)lysine <=> Enzyme N6-(lipoyl)lysine. Enzyme N6-(dihydrolipoyl)lysine + NAD+ <=> Enzyme N6-(lipoyl)lysine + NADH + H+ (R07618, EC 1.8.1.4). Catalysed by dihydrolipoyl dehydrogenase: lpdA (JSY38_09550), lpdA (JSY38_16545).
(7) Succinyl-CoA <=> Succinate. ATP + Succinate + CoA <=> ADP + Orthophosphate + Succinyl-CoA (R00405, EC 6.2.1.5). Catalysed by succinyl-CoA synthetase alpha subunit: sucD (JSY38_16555); succinyl-CoA synthetase beta subunit: sucC (JSY38_16550).
(8) Succinate <=> Fumarate. Quinone + Succinate <=> Hydroquinone + Fumarate (R02164, EC 1.3.5.1). Catalysed by succinate dehydrogenase flavoprotein subunit: JSY38_16525; succinate dehydrogenase iron-sulfur subunit: JSY38_16530; succinate dehydrogenase cytochrome b subunit: sdhC (JSY38_16515); succinate dehydrogenase membrane anchor subunit: sdhD (JSY38_16520).
(9) Fumarate <=> (S)-Malate. (S)-Malate <=> Fumarate + H2O (R01082, EC 4.2.1.2). Catalysed by fumarate hydratase, class I: JSY38_01125; fumarate hydratase, class II: JSY38_12750.
(10) (S)-Malate <=> Oxaloacetate. (S)-Malate + Quinone <=> Oxaloacetate + Hydroquinone (R00361, EC 1.1.5.4). Catalysed by malate dehydrogenase (quinone): mqo (JSY38_11830).

Valine/isoleucine biosynthesis, pyruvate => valine / 2-oxobutanoate => isoleucine (module M00019, complete in this genome):
(1) Pyruvate <=> (S)-2-Acetolactate. (S)-2-Acetolactate + CO2 <=> 2 Pyruvate (R00226, EC 2.2.1.6). Catalysed by acetolactate synthase I/II/III large subunit: JSY38_04395; acetolactate synthase I/III small subunit: ilvN (JSY38_04390).
(2) (S)-2-Acetolactate <=> 3-Hydroxy-3-methyl-2-oxobutanoic acid (R05071, EC 1.1.1.86). Catalysed by ketol-acid reductoisomerase: ilvC (JSY38_12480).
(3) 3-Hydroxy-3-methyl-2-oxobutanoic acid => (R)-2,3-Dihydroxy-3-methylbutanoate. (R)-2,3-Dihydroxy-3-methylbutanoate + NADP+ <=> 3-Hydroxy-3-methyl-2-oxobutanoic acid + NADPH + H+ (R04440, EC 1.1.1.86). Catalysed by ketol-acid reductoisomerase: ilvC.
* Alternative to steps 2-3: (S)-2-Acetolactate => (R)-2,3-Dihydroxy-3-methylbutanoate. (R)-2,3-Dihydroxy-3-methylbutanoate + NADP+ <=> (S)-2-Acetolactate + NADPH + H+ (R04439, EC 1.1.1.86). Catalysed by ketol-acid reductoisomerase: ilvC.
(4) (R)-2,3-Dihydroxy-3-methylbutanoate <=> 3-Methyl-2-oxobutanoic acid. (R)-2,3-Dihydroxy-3-methylbutanoate <=> 3-Methyl-2-oxobutanoic acid + H2O (R04441, EC 4.2.1.9). Catalysed by dihydroxy-acid dehydratase: ilvD (JSY38_05945).
(5) 3-Methyl-2-oxobutanoic acid <=> L-Valine. L-Valine + 2-Oxoglutarate <=> 3-Methyl-2-oxobutanoic acid + L-Glutamate (R01214, EC 2.6.1.42). Catalysed by branched-chain amino acid aminotransferase: JSY38_03330.
(6) New starting compound: 2-Oxobutanoate <=> (S)-2-Aceto-2-hydroxybutanoate. Pyruvate + 2-Oxobutanoate <=> (S)-2-Aceto-2-hydroxybutanoate + CO2 (R08648, EC 2.2.1.6). Catalysed by acetolactate synthase I/II/III large subunit: JSY38_04395; acetolactate synthase I/III small subunit: ilvN.
(7) (S)-2-Aceto-2-hydroxybutanoate <=> (R)-3-Hydroxy-3-methyl-2-oxopentanoate (R05069, EC 1.1.1.86). Catalysed by ketol-acid reductoisomerase: ilvC.
(8) (R)-3-Hydroxy-3-methyl-2-oxopentanoate => (R)-2,3-Dihydroxy-3-methylpentanoate. (R)-2,3-Dihydroxy-3-methylpentanoate + NADP+ <=> (R)-3-Hydroxy-3-methyl-2-oxopentanoate + NADPH + H+ (R05068, EC 1.1.1.86). Catalysed by ketol-acid reductoisomerase: ilvC.
(9) (R)-2,3-Dihydroxy-3-methylpentanoate <=> (S)-3-Methyl-2-oxopentanoic acid. (R)-2,3-Dihydroxy-3-methylpentanoate <=> (S)-3-Methyl-2-oxopentanoic acid + H2O (R05070, EC 4.2.1.9). Catalysed by dihydroxy-acid dehydratase: ilvD.
(10) (S)-3-Methyl-2-oxopentanoic acid <=> L-Isoleucine. L-Isoleucine + 2-Oxoglutarate <=> (S)-3-Methyl-2-oxopentanoic acid + L-Glutamate (R02199, EC 2.6.1.42). Catalysed by branched-chain amino acid aminotransferase: JSY38_03330.

De novo purine biosynthesis, PRPP + glutamine => IMP (module M00048, complete in this genome):
(1) 5-Phospho-alpha-D-ribose 1-diphosphate + L-Glutamine <=> 5-Phosphoribosylamine. 5-Phosphoribosylamine + Diphosphate + L-Glutamate <=> L-Glutamine + 5-Phospho-alpha-D-ribose 1-diphosphate + H2O (R01072, EC 2.4.2.14). Catalysed by amidophosphoribosyltransferase: purF (JSY38_18165).
(2) 5-Phosphoribosylamine <=> 5'-Phosphoribosylglycinamide. ATP + 5-Phosphoribosylamine + Glycine <=> ADP + Orthophosphate + 5'-Phosphoribosylglycinamide (R04144, EC 6.3.4.13). Catalysed by phosphoribosylamine---glycine ligase: purD (JSY38_16005).
(3) 5'-Phosphoribosylglycinamide <=> 5'-Phosphoribosyl-N-formylglycinamide. 10-Formyltetrahydrofolate + 5'-Phosphoribosylglycinamide <=> Tetrahydrofolate + 5'-Phosphoribosyl-N-formylglycinamide (R04325, EC 2.1.2.2). Catalysed by phosphoribosylglycinamide formyltransferase 1: purN (JSY38_16490).
(4) 5'-Phosphoribosyl-N-formylglycinamide <=> 2-(Formamido)-N1-(5'-phosphoribosyl)acetamidine. ATP + 5'-Phosphoribosyl-N-formylglycinamide + L-Glutamine + H2O <=> ADP + Orthophosphate + 2-(Formamido)-N1-(5'-phosphoribosyl)acetamidine + L-Glutamate (R04463, EC 6.3.5.3). Catalysed by phosphoribosylformylglycinamidine synthase: purL (JSY38_07345).
(5) 2-(Formamido)-N1-(5'-phosphoribosyl)acetamidine <=> Aminoimidazole ribotide. ATP + 2-(Formamido)-N1-(5'-phosphoribosyl)acetamidine <=> ADP + Orthophosphate + Aminoimidazole ribotide (R04208, EC 6.3.3.1). Catalysed by phosphoribosylformylglycinamidine cyclo-ligase: purM (JSY38_16495).
(6) Aminoimidazole ribotide <=> 5-Carboxyamino-1-(5-phospho-D-ribosyl)imidazole. ATP + Aminoimidazole ribotide + HCO3- <=> ADP + Orthophosphate + 5-Carboxyamino-1-(5-phospho-D-ribosyl)imidazole (R07404, EC 6.3.4.18). Catalysed by 5-(carboxyamino)imidazole ribonucleotide synthase: purK (JSY38_05555).
(7) 5-Carboxyamino-1-(5-phospho-D-ribosyl)imidazole <=> 1-(5-Phospho-D-ribosyl)-5-amino-4-imidazolecarboxylate (R07405, EC 5.4.99.18). Catalysed by 5-(carboxyamino)imidazole ribonucleotide mutase: purE (JSY38_05550).
(8) 1-(5-Phospho-D-ribosyl)-5-amino-4-imidazolecarboxylate <=> 1-(5'-Phosphoribosyl)-5-amino-4-(N-succinocarboxamide)-imidazole. ATP + 1-(5-Phospho-D-ribosyl)-5-amino-4-imidazolecarboxylate + L-Aspartate <=> ADP + Orthophosphate + 1-(5'-Phosphoribosyl)-5-amino-4-(N-succinocarboxamide)-imidazole (R04591, EC 6.3.2.6). Catalysed by phosphoribosylaminoimidazole-succinocarboxamide synthase: purC (JSY38_00155).
(9) 1-(5'-Phosphoribosyl)-5-amino-4-(N-succinocarboxamide)-imidazole <=> 1-(5'-Phosphoribosyl)-5-amino-4-imidazolecarboxamide. 1-(5'-Phosphoribosyl)-5-amino-4-(N-succinocarboxamide)-imidazole <=> Fumarate + 1-(5'-Phosphoribosyl)-5-amino-4-imidazolecarboxamide (R04559, EC 4.3.2.2). Catalysed by adenylosuccinate lyase: purB (JSY38_14835).
(10) 1-(5'-Phosphoribosyl)-5-amino-4-imidazolecarboxamide <=> 1-(5'-Phosphoribosyl)-5-formamido-4-imidazolecarboxamide. 10-Formyltetrahydrofolate + 1-(5'-Phosphoribosyl)-5-amino-4-imidazolecarboxamide <=> Tetrahydrofolate + 1-(5'-Phosphoribosyl)-5-formamido-4-imidazolecarboxamide (R04560, EC 2.1.2.3). Catalysed by phosphoribosylaminoimidazolecarboxamide formyltransferase / IMP cyclohydrolase: purH (JSY38_16010).
(11) 1-(5'-Phosphoribosyl)-5-formamido-4-imidazolecarboxamide <=> IMP. IMP + H2O <=> 1-(5'-Phosphoribosyl)-5-formamido-4-imidazolecarboxamide (R01127, EC 3.5.4.10). Catalysed by phosphoribosylaminoimidazolecarboxamide formyltransferase / IMP cyclohydrolase: purH.

Heme biosynthesis, plants and bacteria, glutamate => heme (module M00121, complete in this genome):
(1) L-Glutamate <=> L-Glutamyl-tRNA(Glu). tRNA(Glu) + L-Glutamate + ATP <=> L-Glutamyl-tRNA(Glu) + Diphosphate + AMP (R05578, EC 6.1.1.17). Catalysed by glutamyl-tRNA synthetase: JSY38_16140.
(2) L-Glutamyl-tRNA(Glu) <=> (S)-4-Amino-5-oxopentanoate. L-Glutamyl-tRNA(Glu) + NADPH + H+ <=> (S)-4-Amino-5-oxopentanoate + tRNA(Glu) + NADP+ (R04109, EC 1.2.1.70). Catalysed by glutamyl-tRNA reductase: JSY38_05695.
(3) (S)-4-Amino-5-oxopentanoate <=> 5-Aminolevulinate. 5-Aminolevulinate <=> (S)-4-Amino-5-oxopentanoate (R02272, EC 5.4.3.8). Catalysed by glutamate-1-semialdehyde 2,1-aminomutase: hemL (JSY38_04350).
(4) 5-Aminolevulinate <=> Porphobilinogen. 2 5-Aminolevulinate <=> Porphobilinogen + 2 H2O (R00036, EC 4.2.1.24). Catalysed by porphobilinogen synthase: hemB (JSY38_11810).
(5) Porphobilinogen <=> Hydroxymethylbilane. 4 Porphobilinogen + H2O <=> Hydroxymethylbilane + 4 Ammonia (R00084, EC 2.5.1.61). Catalysed by hydroxymethylbilane synthase: hemC (JSY38_05645).
(6) Hydroxymethylbilane <=> Uroporphyrinogen III. Hydroxymethylbilane <=> Uroporphyrinogen III + H2O (R03165, EC 4.2.1.75). Catalysed by uroporphyrinogen-III synthase: JSY38_05650.
(7) Uroporphyrinogen III <=> Coproporphyrinogen III. Uroporphyrinogen III <=> Coproporphyrinogen III + 4 CO2 (R03197, EC 4.1.1.37). Catalysed by uroporphyrinogen decarboxylase: hemE (JSY38_05320).
(8) Coproporphyrinogen III <=> Protoporphyrinogen IX. Coproporphyrinogen III + Oxygen <=> Protoporphyrinogen IX + 2 CO2 + 2 H2O (R03220, EC 1.3.3.3). Catalysed by coproporphyrinogen III oxidase: hemF (JSY38_09565). Alternatively: Coproporphyrinogen III + 2 S-Adenosyl-L-methionine <=> Protoporphyrinogen IX + 2 CO2 + 2 L-Methionine + 2 5'-Deoxyadenosine (R06895, EC 1.3.98.3). Catalysed by oxygen-independent coproporphyrinogen III oxidase: hemN (JSY38_00700).
(9) Protoporphyrinogen IX <=> Protoporphyrin. Protoporphyrinogen IX + 3 Quinone <=> Protoporphyrin + 3 Hydroquinone (R09489, EC 1.3.5.3). Catalysed by menaquinone-dependent protoporphyrinogen oxidase: hemG (JSY38_03670).
(10) Protoporphyrin <=> Heme. Protoporphyrin + Fe2+ <=> Heme + 2 H+ (R00310, EC 4.98.1.1). Catalysed by protoporphyrin/coproporphyrin ferrochelatase: hemH (JSY38_00605).

Histidine biosynthesis, PRPP => histidine (module M00026, complete in this genome):
(1) 5-Phospho-alpha-D-ribose 1-diphosphate <=> 1-(5-Phospho-D-ribosyl)-ATP. 1-(5-Phospho-D-ribosyl)-ATP + Diphosphate <=> ATP + 5-Phospho-alpha-D-ribose 1-diphosphate (R01071, EC 2.4.2.17). Catalysed by ATP phosphoribosyltransferase: JSY38_01495; ATP phosphoribosyltransferase regulatory subunit: JSY38_17120.
(2) 1-(5-Phospho-D-ribosyl)-ATP <=> Phosphoribosyl-AMP. 1-(5-Phospho-D-ribosyl)-ATP + H2O <=> Phosphoribosyl-AMP + Diphosphate (R04035, EC 3.6.1.31). Catalysed by phosphoribosyl-ATP pyrophosphohydrolase: JSY38_06970.
(3) Phosphoribosyl-AMP <=> 5-(5-Phospho-D-ribosylaminoformimino)-1-(5-phosphoribosyl)-imidazole-4-carboxamide. Phosphoribosyl-AMP + H2O <=> 5-(5-Phospho-D-ribosylaminoformimino)-1-(5-phosphoribosyl)-imidazole-4-carboxamide (R04037, EC 3.5.4.19). Catalysed by phosphoribosyl-AMP cyclohydrolase: hisI (JSY38_17940).
(4) 5-(5-Phospho-D-ribosylaminoformimino)-1-(5-phosphoribosyl)-imidazole-4-carboxamide <=> N-(5'-Phospho-D-1'-ribulosylformimino)-5-amino-1-(5''-phospho-D-ribosyl)-4-imidazolecarboxamide (R04640, EC 5.3.1.16). Catalysed by phosphoribosylformimino-5-aminoimidazole carboxamide ribotide isomerase: hisA (JSY38_03635).
(5) N-(5'-Phospho-D-1'-ribulosylformimino)-5-amino-1-(5''-phospho-D-ribosyl)-4-imidazolecarboxamide <=> D-erythro-1-(Imidazol-4-yl)glycerol 3-phosphate. N-(5'-Phospho-D-1'-ribulosylformimino)-5-amino-1-(5''-phospho-D-ribosyl)-4-imidazolecarboxamide + L-Glutamine <=> D-erythro-1-(Imidazol-4-yl)glycerol 3-phosphate + 1-(5'-Phosphoribosyl)-5-amino-4-imidazolecarboxamide + L-Glutamate (R04558, EC 4.3.2.10). Catalysed by imidazole glycerol-phosphate synthase subunit HisF: hisF (JSY38_06690), hisF (JSY38_06935); imidazole glycerol-phosphate synthase subunit HisH: hisH (JSY38_06695), hisH (JSY38_06930).
(6) D-erythro-1-(Imidazol-4-yl)glycerol 3-phosphate <=> 3-(Imidazol-4-yl)-2-oxopropyl phosphate. D-erythro-1-(Imidazol-4-yl)glycerol 3-phosphate <=> 3-(Imidazol-4-yl)-2-oxopropyl phosphate + H2O (R03457, EC 4.2.1.19). Catalysed by imidazoleglycerol-phosphate dehydratase: hisB (JSY38_06925).
(7) 3-(Imidazol-4-yl)-2-oxopropyl phosphate <=> L-Histidinol phosphate. L-Histidinol phosphate + 2-Oxoglutarate <=> 3-(Imidazol-4-yl)-2-oxopropyl phosphate + L-Glutamate (R03243, EC 2.6.1.9). Catalysed by histidinol-phosphate aminotransferase: JSY38_05240.
(8) L-Histidinol phosphate <=> L-Histidinol. L-Histidinol phosphate + H2O <=> L-Histidinol + Orthophosphate (R03013, EC 3.1.3.15). Catalysed by histidinol-phosphatase: JSY38_05990.
(9) L-Histidinol <=> L-Histidinal. L-Histidinol + NAD+ <=> L-Histidinal + NADH + H+ (R03012, EC 1.1.1.23). Catalysed by histidinol dehydrogenase: hisD (JSY38_01490).
(10) L-Histidinal <=> L-Histidine. L-Histidinal + H2O + NAD+ <=> L-Histidine + NADH + H+ (R01163, EC 1.1.1.23). Catalysed by histidinol dehydrogenase: hisD.

KDO2-lipid A biosynthesis, Raetz pathway, LpxL-LpxM type (module M00060, complete in this genome):
(1) UDP-N-acetyl-alpha-D-glucosamine <=> UDP-3-O-(3-hydroxytetradecanoyl)-N-acetylglucosamine. (3R)-3-Hydroxytetradecanoyl-[acyl-carrier protein] + UDP-N-acetyl-alpha-D-glucosamine <=> Acyl-carrier protein + UDP-3-O-(3-hydroxytetradecanoyl)-N-acetylglucosamine (R04567, EC 2.3.1.129). Catalysed by UDP-N-acetylglucosamine acyltransferase: lpxA (JSY38_04570).
(2) UDP-3-O-(3-hydroxytetradecanoyl)-N-acetylglucosamine <=> UDP-3-O-(3-hydroxytetradecanoyl)-D-glucosamine. UDP-3-O-(3-hydroxytetradecanoyl)-N-acetylglucosamine + H2O <=> UDP-3-O-(3-hydroxytetradecanoyl)-D-glucosamine + Acetate (R04587, EC 3.5.1.108). Catalysed by UDP-3-O-[3-hydroxymyristoyl] N-acetylglucosamine deacetylase: JSY38_17220.
(3) UDP-3-O-(3-hydroxytetradecanoyl)-D-glucosamine <=> UDP-2,3-bis(3-hydroxytetradecanoyl)glucosamine. UDP-3-O-(3-hydroxytetradecanoyl)-D-glucosamine + (3R)-3-Hydroxytetradecanoyl-[acyl-carrier protein] <=> UDP-2,3-bis(3-hydroxytetradecanoyl)glucosamine + Acyl-carrier protein (R04550, EC 2.3.1.191). Catalysed by UDP-3-O-[3-hydroxymyristoyl] glucosamine N-acyltransferase: lpxD (JSY38_04580).
(4) UDP-2,3-bis(3-hydroxytetradecanoyl)glucosamine <=> Lipid X. UDP-2,3-bis(3-hydroxytetradecanoyl)glucosamine + H2O <=> UMP + Lipid X (R04549, EC 3.6.1.54). Catalysed by UDP-2,3-diacylglucosamine hydrolase: JSY38_18400.
(5) UDP-2,3-bis(3-hydroxytetradecanoyl)glucosamine + Lipid X <=> Lipid A disaccharide. UDP-2,3-bis(3-hydroxytetradecanoyl)glucosamine + Lipid X <=> UDP + Lipid A disaccharide (R04606, EC 2.4.1.182). Catalysed by lipid-A-disaccharide synthase: lpxB (JSY38_04565).
(6) Lipid A disaccharide <=> 2,3,2'3'-Tetrakis(3-hydroxytetradecanoyl)-D-glucosaminyl-1,6-beta-D-glucosamine 1,4'-bisphosphate. ATP + Lipid A disaccharide <=> ADP + 2,3,2'3'-Tetrakis(3-hydroxytetradecanoyl)-D-glucosaminyl-1,6-beta-D-glucosamine 1,4'-bisphosphate (R04657, EC 2.7.1.130). Catalysed by tetraacyldisaccharide 4'-kinase: JSY38_00190.
(7) 2,3,2'3'-Tetrakis(3-hydroxytetradecanoyl)-D-glucosaminyl-1,6-beta-D-glucosamine 1,4'-bisphosphate <=> 3-Deoxy-D-manno-octulosonyl-lipid IV(A). 2,3,2'3'-Tetrakis(3-hydroxytetradecanoyl)-D-glucosaminyl-1,6-beta-D-glucosamine 1,4'-bisphosphate + CMP-3-deoxy-D-manno-octulosonate <=> 3-Deoxy-D-manno-octulosonyl-lipid IV(A) + CMP (R04658, EC 2.4.99.12). Catalysed by 3-deoxy-D-manno-octulosonic-acid transferase: JSY38_14075.
(8) 3-Deoxy-D-manno-octulosonyl-lipid IV(A) <=> KDO2-lipid IVA. 3-Deoxy-D-manno-octulosonyl-lipid IV(A) + CMP-3-deoxy-D-manno-octulosonate <=> KDO2-lipid IVA + CMP (R05074, EC 2.4.99.13). Catalysed by 3-deoxy-D-manno-octulosonic-acid transferase: JSY38_14075.
(9) KDO2-lipid IVA <=> Lauroyl-KDO2-lipid IV(A). Dodecanoyl-[acyl-carrier protein] + KDO2-lipid IVA <=> Lauroyl-KDO2-lipid IV(A) + Acyl-carrier protein (R05146, EC 2.3.1.241). Catalysed by Kdo2-lipid IVA lauroyltransferase/acyltransferase: JSY38_02760.
(10) Lauroyl-KDO2-lipid IV(A) <=> KDO2-lipid A. Tetradecanoyl-[acp] + Lauroyl-KDO2-lipid IV(A) <=> KDO2-lipid A + Acyl-carrier protein (R05075, EC 2.3.1.243). Catalysed by lauroyl-Kdo2-lipid IVA myristoyltransferase: lpxM (JSY38_09560).

Lysine biosynthesis, succinyl-DAP pathway, aspartate => lysine (module M00016, complete in this genome):
(1) L-Aspartate <=> 4-Phospho-L-aspartate. ATP + L-Aspartate <=> ADP + 4-Phospho-L-aspartate (R00480, EC 2.7.2.4). Catalysed by aspartate kinase: JSY38_05090, JSY38_05890.
